agita_genomic (mishakula-group/Dechloromonas_agitata_GSM): folate polyglutamylation
Organism: an organism or community that the file does not name
5 reactions and 2 genes.

1. 7,8-dihydropteroate:L-glutamate ligase (ADP-forming) (rxn01603_c0), EC 6.3.2.12
   ATP-c0 + L-Glutamate-c0 + Dihydropteroate-c0 => Phosphate-c0 + H+-c0 + ADP-c0 + Dihydrofolate-c0  (cytosol)
   Genes: NZ_KI912532_1_94190_92892

2. Formate:tetrahydrofolate ligase (ADP-forming) (FTHFLi), EC 6.3.4.3
   ATP-c0 + Formate-c0 + Tetrahydrofolate => Phosphate-c0 + ADP-c0 + 10-Formyltetrahydrofolate-c0  (cytosol)

3. 10-Formyltetrahydrofolate:L-glutamate ligase (ADP-forming) (rxn01210_c0), EC 6.3.2.12
   ATP-c0 + L-Glutamate-c0 + 10-Formyltetrahydrofolate-c0 => Phosphate-c0 + H+-c0 + ADP-c0 + 10-Formyl-THF-L-glutamate  (cytosol)
   Genes: NZ_KI912532_1_94190_92892

4. 5,10-Methylenetetrahydrofolate:glycine hydroxymethyltransferase (GHMT), EC 2.1.2.1
   H2O-c0 + Glycine-c0 + 5-10-Methylenetetrahydrofolate <=> L-Serine-c0 + Tetrahydrofolate  (cytosol)
   Genes: NZ_KI912532_1_1529234_1530475

5. 5,10-methylenetetrahydromethanopterin:glycine hydroxymethyltransferase (rxn15964_c0), EC 2.1.2.1
   L-Serine-c0 + H4MPT-c0 => H2O-c0 + Glycine-c0 + 5,10-Methylenetetrahydromethanopterin  (cytosol)
   Genes: NZ_KI912532_1_1529234_1530475 Closed in the default model.

Genes: NZ_KI912532_1_1529234_1530475, NZ_KI912532_1_94190_92892